One subsystem of AGORA2 Pseudomonas putida S16, a genome-scale metabolic model of Pseudomonas putida S16, version 2.01: 5 reactions and 4 genes.
Reactions are grouped by the subsystem they have in other AGORA2 strains.

- L-Arabinonate ⇌ 2-Dehydro-3-deoxy-L-pentonate + H2O in the cytoplasm. L-Arabinonate hydro-lyase (EC 4.2.1.25), encoded by PPS_RS10600.
- D-Galactarate → 5-Dehydro-4-deoxy-D-glucarate + H2O in the cytoplasm. galactarate dehydratase (EC 4.2.1.42), encoded by PPS_RS15965.
- 5-Dehydro-4-deoxy-D-glucarate + H+ → 2,5-Dioxopentanoate + CO2 + H2O in the cytoplasm. 5-Dehydro-4-deoxy-D-glucarate hydro-lyase (decarboxylating), irreversible, encoded by PPS_RS15955.
- D-glucarate(2-) → 5-Dehydro-4-deoxy-D-glucarate + H2O in the cytoplasm. glucarate dehydratase (EC 4.2.1.40), encoded by PPS_RS23740.
- D-glucarate(2-) → 2-Dehydro-3-deoxy-D-glucarate + H2O in the cytoplasm. D-glucarate hydro-lyase (EC 4.2.1.40), encoded by PPS_RS23740.

Subsystem: Ascorbate and aldarate metabolism